Reactions with no subsystem in an organism or community that the file does not name (part 1 of 2)
Subsystem of acIII-FNE-F8 (celawson87/reverseEcology), a genome-scale metabolic model of an organism or community that the file does not name. It holds 257 reactions and 110 genes.

1. Lysophospholipase L2 (2-acylglycerophosphoglycerol, n-C18:1), EC 3.1.1.5
   H2O + 2-Acyl-sn-glycero-3-phosphoglycerol octadec-11-enoyl ⇌ H+ + Glycerophosphoglycerol + octadecenoate  (cytosol)
   Genes: acIII-FNE-F8_CDS_3225

2. Lysophospholipase L1 (2-acylglycerophosphoglycerol, n-C16:1) (periplasm), EC 3.1.1.5
   H2O + 1-Acyl-sn-glycero-3-phosphoglycerol hexadec-9-enoyl ⇌ H+ + Glycerophosphoglycerol + hexadecenoate  (cytosol)
   Genes: acIII-FNE-F8_CDS_3225

3. Lysophospholipase L1 (2-acylglycerophosphoglycerol, n-C18:1) (periplasm), EC 3.1.1.5
   H2O + 1-Acyl-sn-glycero-3-phosphoglycerol octadec-11-enoyl ⇌ H+ + Glycerophosphoglycerol + octadecenoate  (cytosol)
   Genes: acIII-FNE-F8_CDS_3225

4. Lysophospholipase L1 (2-acylglycerophosphoglycerol, n-C14:1) (periplasm), EC 3.1.1.5
   H2O + 1-Acyl-sn-glycero-3-phosphoglycerol tetradec-7-enoyl ⇌ H+ + Glycerophosphoglycerol + tetradecenoate  (cytosol)
   Genes: acIII-FNE-F8_CDS_3225

5. Glycerophosphodiester phosphodiesterase (Glycerophosphoglycerol), EC 3.1.4.46
   H2O + Glycerophosphoglycerol → Glycerol-3-phosphate + Glycerol  (cytosol)
   Genes: acIII-FNE-F8_CDS_2749 or acIII-FNE-F8_CDS_3689

6. Lysophospholipase L1 (2-acylglycerophosphotidate, n-C16:1) (periplasm), EC 3.1.1.5
   H2O + 1-hexadec-9-enoyl-sn-glycerol 3-phosphate ⇌ H+ + Glycerol-3-phosphate + hexadecenoate  (cytosol)
   Genes: acIII-FNE-F8_CDS_3225

7. Lysophospholipase L2 (2-acylglycerophosphotidate, n-C18:1), EC 3.1.1.5
   H2O + 2-octadec-11-enoyl-sn-glycerol 3-phosphate ⇌ H+ + Glycerol-3-phosphate + octadecenoate  (cytosol)
   Genes: acIII-FNE-F8_CDS_3225

8. isoheptadecanoyl-CDPdiacylglycerol:sn-glycerol-3-phosphate 3-phosphatidyltransferase, EC 2.7.8.5
   Glycerol-3-phosphate + CDP-1,2-diisoheptadecanoylglycerol ⇌ CMP + Diisoheptadecanoylphosphatidylglycerophosphate  (cytosol)
   Genes: acIII-FNE-F8_CDS_4356

9. Lysophospholipase L2 (2-acylglycerophosphotidate, n-C18:0), EC 3.1.1.5
   H2O + 2-octadecanoyl-sn-glycerol 3-phosphate ⇌ H+ + Glycerol-3-phosphate + ocdca  (cytosol)
   Genes: acIII-FNE-F8_CDS_3225

10. Phosphatidylglycerol synthase (n-C16:0), EC 2.7.8.5
   Glycerol-3-phosphate + CDP-1,2-dihexadecanoylglycerol ⇌ CMP + Phosphatidylglycerophosphate dihexadecanoyl  (cytosol)
   Genes: acIII-FNE-F8_CDS_4356

11. anteisopentadecanoyl-CDPdiacylglycerol:sn-glycerol-3-phosphate 3-phosphatidyltransferase, EC 2.7.8.5
   Glycerol-3-phosphate + CDP-1,2-dianteisopentadecanoylglycerol ⇌ CMP + Dianteisopentadecanoylphosphatidylglycerophosphate  (cytosol)
   Genes: acIII-FNE-F8_CDS_4356

12. Phosphatidylglycerol synthase (n-C18:1), EC 2.7.8.5
   Glycerol-3-phosphate + CDP-1,2-dioctadec-11-enoylglycerol ⇌ CMP + Phosphatidylglycerophosphate dioctadec-11-enoyl  (cytosol)
   Genes: acIII-FNE-F8_CDS_4356

13. Lysophospholipase L2 (2-acylglycerophosphotidate, n-C12:0), EC 3.1.1.5
   H2O + 2-dodecanoyl-sn-glycerol 3-phosphate ⇌ H+ + Glycerol-3-phosphate + ddca  (cytosol)
   Genes: acIII-FNE-F8_CDS_3225

14. Lysophospholipase L1 (2-acylglycerophosphotidate, n-C16:0) (periplasm), EC 3.1.1.5
   H2O + 1-hexadecanoyl-sn-glycerol 3-phosphate ⇌ H+ + Glycerol-3-phosphate + Palmitate  (cytosol)
   Genes: acIII-FNE-F8_CDS_3225

15. Lysophospholipase L2 (2-acylglycerophosphotidate, n-C16:1), EC 3.1.1.5
   H2O + 2-hexadec-9-enoyl-sn-glycerol 3-phosphate ⇌ H+ + Glycerol-3-phosphate + hexadecenoate  (cytosol)
   Genes: acIII-FNE-F8_CDS_3225

16. Lysophospholipase L1 (2-acylglycerophosphotidate, n-C18:1) (periplasm), EC 3.1.1.5
   H2O + 1-octadec-11-enoyl-sn-glycerol 3-phosphate ⇌ H+ + Glycerol-3-phosphate + octadecenoate  (cytosol)
   Genes: acIII-FNE-F8_CDS_3225

17. Phosphatidylglycerol synthase (n-C14:1), EC 2.7.8.5
   Glycerol-3-phosphate + CDP-1,2-ditetradec-7-enoylglycerol ⇌ CMP + Phosphatidylglycerophosphate ditetradec-7-enoyl  (cytosol)
   Genes: acIII-FNE-F8_CDS_4356

18. Phosphatidylglycerol synthase (n-C18:0), EC 2.7.8.5
   Glycerol-3-phosphate + CDP-1,2-dioctadecanoylglycerol ⇌ CMP + Phosphatidylglycerophosphate dioctadecanoyl  (cytosol)
   Genes: acIII-FNE-F8_CDS_4356

19. Lysophospholipase L2 (2-acylglycerophosphotidate, n-C14:0), EC 3.1.1.5
   H2O + 2-tetradecanoyl-sn-glycerol 3-phosphate ⇌ H+ + Glycerol-3-phosphate + Myristic acid  (cytosol)
   Genes: acIII-FNE-F8_CDS_3225

20. isohexadecanoyl-CDPdiacylglycerol:sn-glycerol-3-phosphate 3-phosphatidyltransferase, EC 2.7.8.5
   Glycerol-3-phosphate + CDP-1,2-diisohexadecanoylglycerol ⇌ CMP + Diisohexadecanoylphosphatidylglycerophosphate  (cytosol)
   Genes: acIII-FNE-F8_CDS_4356

21. Phosphatidylglycerol synthase (n-C12:0), EC 2.7.8.5
   Glycerol-3-phosphate + CDP-1,2-didodecanoylglycerol ⇌ CMP + Phosphatidylglycerophosphate didodecanoyl  (cytosol)
   Genes: acIII-FNE-F8_CDS_4356

22. isotetradecanoyl-CDPdiacylglycerol:sn-glycerol-3-phosphate 3-phosphatidyltransferase, EC 2.7.8.5
   Glycerol-3-phosphate + CDP-1,2-diisotetradecanoylglycerol ⇌ CMP + Diisotetradecanoylphosphatidylglycerophosphate  (cytosol)
   Genes: acIII-FNE-F8_CDS_4356

23. Lysophospholipase L1 (2-acylglycerophosphotidate, n-C12:0) (periplasm), EC 3.1.1.5
   H2O + 1-dodecanoyl-sn-glycerol 3-phosphate ⇌ H+ + Glycerol-3-phosphate + ddca  (cytosol)
   Genes: acIII-FNE-F8_CDS_3225

24. Lysophospholipase L1 (2-acylglycerophosphotidate, n-C18:0) (periplasm), EC 3.1.1.5
   H2O + 1-octadecanoyl-sn-glycerol 3-phosphate ⇌ H+ + Glycerol-3-phosphate + ocdca  (cytosol)
   Genes: acIII-FNE-F8_CDS_3225

25. Lysophospholipase L2 (2-acylglycerophosphotidate, n-C16:0), EC 3.1.1.5
   H2O + 2-hexadecanoyl-sn-glycerol 3-phosphate ⇌ H+ + Glycerol-3-phosphate + Palmitate  (cytosol)
   Genes: acIII-FNE-F8_CDS_3225

26. Phosphatidylglycerol synthase (n-C16:1), EC 2.7.8.5
   Glycerol-3-phosphate + CDP-1,2-dihexadec-9-enoylglycerol ⇌ CMP + Phosphatidylglycerophosphate dihexadec-9-enoyl  (cytosol)
   Genes: acIII-FNE-F8_CDS_4356

27. Phosphatidylglycerol synthase (n-C14:0), EC 2.7.8.5
   Glycerol-3-phosphate + CDP-1,2-ditetradecanoylglycerol ⇌ CMP + Phosphatidylglycerophosphate ditetradecanoyl  (cytosol)
   Genes: acIII-FNE-F8_CDS_4356

28. Lysophospholipase L1 (2-acylglycerophosphotidate, n-C14:0) (periplasm), EC 3.1.1.5
   H2O + 1-tetradecanoyl-sn-glycerol 3-phosphate ⇌ H+ + Glycerol-3-phosphate + Myristic acid  (cytosol)
   Genes: acIII-FNE-F8_CDS_3225

29. isopentadecanoyl-CDPdiacylglycerol:sn-glycerol-3-phosphate 3-phosphatidyltransferase, EC 2.7.8.5
   Glycerol-3-phosphate + CDP-1,2-diisopentadecanoylglycerol ⇌ CMP + Diisopentadecanoylphosphatidylglycerophosphate  (cytosol)
   Genes: acIII-FNE-F8_CDS_4356

30. anteisoheptadecanoyl-CDPdiacylglycerol:sn-glycerol-3-phosphate 3-phosphatidyltransferase, EC 2.7.8.5
   Glycerol-3-phosphate + CDP-1,2-dianteisoheptadecanoylglycerol ⇌ CMP + Dianteisoheptadecanoylphosphatidylglycerophosphate  (cytosol)
   Genes: acIII-FNE-F8_CDS_4356

31. Lysophospholipase L1 (2-acylglycerophosphoglycerol, n-C14:0) (periplasm), EC 3.1.1.5
   H2O + 1-Acyl-sn-glycero-3-phosphoglycerol tetradecanoyl ⇌ H+ + Glycerophosphoglycerol + Myristic acid  (cytosol)
   Genes: acIII-FNE-F8_CDS_3225

32. Lysophospholipase L1 (2-acylglycerophosphoglycerol, n-C18:0) (periplasm), EC 3.1.1.5
   H2O + 1-Acyl-sn-glycero-3-phosphoglycerol octadecanoyl ⇌ H+ + ocdca + Glycerophosphoglycerol  (cytosol)
   Genes: acIII-FNE-F8_CDS_3225

33. Lysophospholipase L1 (2-acylglycerophosphoethanolamine, n-C18:0) (periplasm), EC 3.1.1.5
   H2O + 2-Acyl-sn-glycero-3-phosphoethanolamine (n-C18:0) ⇌ H+ + Glycerophosphoethanolamine + ocdca  (cytosol)
   Genes: acIII-FNE-F8_CDS_3225

34. Lysophospholipase L1 (2-acylglycerophosphoethanolamine, n-C16:1) (periplasm), EC 3.1.1.5
   H2O + 1-Acyl-sn-glycero-3-phosphoethanolamine hexadec-9-enoyl ⇌ H+ + Glycerophosphoethanolamine + hexadecenoate  (cytosol)
   Genes: acIII-FNE-F8_CDS_3225

35. Lysophospholipase L1 (2-acylglycerophosphoethanolamine, n-C18:1) (periplasm), EC 3.1.1.5
   H2O + L-2-Lysophosphatidylethanolamine ⇌ H+ + Glycerophosphoethanolamine + octadecenoate  (cytosol)
   Genes: acIII-FNE-F8_CDS_3225

36. Lysophospholipase L2 (2-acylglycerophosphoethanolamine, n-C18:1), EC 3.1.1.5
   H2O + 2-Acyl-sn-glycero-3-phosphoethanolamine octadec-11-enoyl ⇌ H+ + Glycerophosphoethanolamine + octadecenoate  (cytosol)
   Genes: acIII-FNE-F8_CDS_3225

37. Lysophospholipase L1 (2-acylglycerophosphoethanolamine, n-C12:0) (periplasm), EC 3.1.1.5
   H2O + 1-Acyl-sn-glycero-3-phosphoethanolamine dodecanoyl ⇌ H+ + Glycerophosphoethanolamine + ddca  (cytosol)
   Genes: acIII-FNE-F8_CDS_3225

38. Lysophospholipase L1 (2-acylglycerophosphoethanolamine, n-C16:0) (periplasm), EC 3.1.1.5
   H2O + 1-Acyl-sn-glycero-3-phosphoethanolamine hexadecanoyl ⇌ H+ + Palmitate + Glycerophosphoethanolamine  (cytosol)
   Genes: acIII-FNE-F8_CDS_3225

39. Lysophospholipase L2 (2-acylglycerophosphoethanolamine, n-C16:0), EC 3.1.1.5
   H2O + 2-Acyl-sn-glycero-3-phosphoethanolamine (n-C16:0) ⇌ H+ + Palmitate + Glycerophosphoethanolamine  (cytosol)
   Genes: acIII-FNE-F8_CDS_3225

40. Lysophospholipase L2 (2-acylglycerophosphoglycerol, n-C16:0), EC 3.1.1.5
   H2O + 2-Acyl-sn-glycero-3-phosphoglycerol hexadecanoyl ⇌ H+ + Palmitate + Glycerophosphoglycerol  (cytosol)
   Genes: acIII-FNE-F8_CDS_3225

41. Lysophospholipase L1 (2-acylglycerophosphoglycerol, n-C16:0) (periplasm), EC 3.1.1.5
   H2O + 1-Acyl-sn-glycero-3-phosphoglycerol hexadecanoyl ⇌ H+ + Palmitate + Glycerophosphoglycerol  (cytosol)
   Genes: acIII-FNE-F8_CDS_3225

42. Lysophospholipase L2 (2-acylglycerophosphoglycerol, n-C18:0), EC 3.1.1.5
   H2O + 2-Acyl-sn-glycero-3-phosphoglycerol octadecanoyl ⇌ H+ + ocdca + Glycerophosphoglycerol  (cytosol)
   Genes: acIII-FNE-F8_CDS_3225

43. Lysophospholipase L2 (2-acylglycerophosphoethanolamine, n-C18:0), EC 3.1.1.5
   H2O + 2-Acyl-sn-glycero-3-phosphoethanolamine (n-C18:0) ⇌ H+ + Glycerophosphoethanolamine + ocdca  (cytosol)
   Genes: acIII-FNE-F8_CDS_3225

44. Lysophospholipase L2 (2-acylglycerophosphoethanolamine, n-C12:0), EC 3.1.1.5
   H2O + 2-Acyl-sn-glycero-3-phosphoethanolamine dodecanoyl ⇌ H+ + Glycerophosphoethanolamine + ddca  (cytosol)
   Genes: acIII-FNE-F8_CDS_3225

45. Lysophospholipase L2 (2-acylglycerophosphoethanolamine, n-C16:1), EC 3.1.1.5
   H2O + 2-Acyl-sn-glycero-3-phosphoethanolamine hexadec-9-enoyl ⇌ H+ + Glycerophosphoethanolamine + hexadecenoate  (cytosol)
   Genes: acIII-FNE-F8_CDS_3225

46. Lysophospholipase L1 (2-acylglycerophosphoethanolamine, n-C14:1) (periplasm), EC 3.1.1.5
   H2O + 1-Acyl-sn-glycero-3-phosphoethanolamine tetradec-7-enoyl ⇌ H+ + Glycerophosphoethanolamine + tetradecenoate  (cytosol)
   Genes: acIII-FNE-F8_CDS_3225

47. Lysophospholipase L1 (2-acylglycerophosphoethanolamine, n-C14:0) (periplasm), EC 3.1.1.5
   H2O + 1-Acyl-sn-glycero-3-phosphoethanolamine tetradecanoyl ⇌ H+ + Glycerophosphoethanolamine + Myristic acid  (cytosol)
   Genes: acIII-FNE-F8_CDS_3225

48. Lysophospholipase L2 (2-acylglycerophosphoethanolamine, n-C14:0), EC 3.1.1.5
   H2O + 2-Acyl-sn-glycero-3-phosphoethanolamine tetradecanoyl ⇌ H+ + Glycerophosphoethanolamine + Myristic acid  (cytosol)
   Genes: acIII-FNE-F8_CDS_3225

49. Lysophospholipase L2 (2-acylglycerophosphoglycerol, n-C14:0), EC 3.1.1.5
   H2O + 2-Acyl-sn-glycero-3-phosphoglycerol tetradecanoyl ⇌ H+ + Glycerophosphoglycerol + Myristic acid  (cytosol)
   Genes: acIII-FNE-F8_CDS_3225

50. Lysophospholipase L1 (2-acylglycerophosphoglycerol, n-C12:0) (periplasm), EC 3.1.1.5
   H2O + 1-Acyl-sn-glycero-3-phosphoglycerol dodecanoyl ⇌ H+ + ddca + Glycerophosphoglycerol  (cytosol)
   Genes: acIII-FNE-F8_CDS_3225

51. Lysophospholipase L2 (2-acylglycerophosphoglycerol, n-C12:0), EC 3.1.1.5
   H2O + 2-Acyl-sn-glycero-3-phosphoglycerol dodecanoyl ⇌ H+ + ddca + Glycerophosphoglycerol  (cytosol)
   Genes: acIII-FNE-F8_CDS_3225

52. Lysophospholipase L2 (2-acylglycerophosphoglycerol, n-C16:1), EC 3.1.1.5
   H2O + 2-Acyl-sn-glycero-3-phosphoglycerol hexadec-9-enoyl ⇌ H+ + Glycerophosphoglycerol + hexadecenoate  (cytosol)
   Genes: acIII-FNE-F8_CDS_3225

53. fatty-acid--CoA ligase (hexadecenoate), peroxisomal
   ATP + CoA + H+ + hexadecenoate → PPi + AMP + Hexadecenoyl-CoA  (cytosol)
   Genes: acIII-FNE-F8_CDS_4655 or acIII-FNE-F8_CDS_2982 or acIII-FNE-F8_CDS_2276

54. fatty-acid--CoA ligase (octadecenoate)
   ATP + CoA + H+ + octadecenoate → PPi + AMP + Octadecenoyl-CoA  (cytosol)
   Genes: acIII-FNE-F8_CDS_4655 or acIII-FNE-F8_CDS_2982 or acIII-FNE-F8_CDS_2276

55. isopentadecanoyl-cardiolipin synthase
   2 Diisopentadecanoylphosphatidylglycerol ⇌ Glycerol + Isopentadecanoylcardiolipin (B. subtilis)  (cytosol)
   Genes: acIII-FNE-F8_CDS_3343

56. palmitoyl-cardiolipin synthase
   2 Phosphatidylglycerol dihexadecanoyl ⇌ Glycerol + Palmitoylcardiolipin (B. subtilis)  (cytosol)
   Genes: acIII-FNE-F8_CDS_3343

57. isoheptadecanoyl-cardiolipin synthase
   2 Diisoheptadecanoylphosphatidylglycerol ⇌ Glycerol + Isoheptadecanoylcardiolipin (B. subtilis)  (cytosol)
   Genes: acIII-FNE-F8_CDS_3343

58. anteisoheptadecanoyl-cardiolipin synthase
   2 Dianteisoheptadecanoylphosphatidylglycerol ⇌ Glycerol + Anteisoheptadecanoylcardiolipin (B. subtilis)  (cytosol)
   Genes: acIII-FNE-F8_CDS_3343

59. anteisopentadecanoyl-cardiolipin synthase
   2 Dianteisopentadecanoylphosphatidylglycerol ⇌ Glycerol + Anteisopentadecanoylcardiolipin (B. subtilis)  (cytosol)
   Genes: acIII-FNE-F8_CDS_3343

60. myristoyl-cardiolipin synthase
   2 Phosphatidylglycerol ditetradecanoyl ⇌ Glycerol + Myristoylcardiolipin (B. subtilis)  (cytosol)
   Genes: acIII-FNE-F8_CDS_3343

61. isohexadecanoyl-cardiolipin synthase
   2 Diisohexadecanoylphosphatidylglycerol ⇌ Glycerol + Isohexadecanoylcardiolipin (B. subtilis)  (cytosol)
   Genes: acIII-FNE-F8_CDS_3343

62. isotetradecanoyl-cardiolipin synthase
   2 Diisotetradecanoylphosphatidylglycerol ⇌ Glycerol + Isotetradecanoylcardiolipin (B. subtilis)  (cytosol)
   Genes: acIII-FNE-F8_CDS_3343

63. stearoyl-cardiolipin synthase
   2 Phosphatidylglycerol dioctadecanoyl ⇌ Glycerol + Stearoylcardiolipin (B. subtilis)  (cytosol)
   Genes: acIII-FNE-F8_CDS_3343

64. aminopeptidase
   H2O + H+ + met-L-ala-L ⇌ L-Alanine + L-Methionine  (cytosol)
   Genes: acIII-FNE-F8_CDS_2655 or (acIII-FNE-F8_CDS_2790 or acIII-FNE-F8_CDS_3812) or (acIII-FNE-F8_CDS_3801 or acIII-FNE-F8_CDS_2539) or acIII-FNE-F8_CDS_4127

65. aminopeptidase
   H2O + ala-L-Thr-L ⇌ L-Alanine + L-Threonine  (cytosol)
   Genes: acIII-FNE-F8_CDS_2655 or acIII-FNE-F8_CDS_4127 or (acIII-FNE-F8_CDS_2790 or acIII-FNE-F8_CDS_3812) or (acIII-FNE-F8_CDS_3801 or acIII-FNE-F8_CDS_2539)

66. aminopeptidase
   H2O + ala-L-glu-L ⇌ L-Glutamate + L-Alanine  (cytosol)
   Genes: acIII-FNE-F8_CDS_2655 or acIII-FNE-F8_CDS_4127 or (acIII-FNE-F8_CDS_2790 or acIII-FNE-F8_CDS_3812) or (acIII-FNE-F8_CDS_3801 or acIII-FNE-F8_CDS_2539)

67. aminopeptidase
   H2O + gly-glu-L ⇌ L-Glutamate + Glycine  (cytosol)
   Genes: acIII-FNE-F8_CDS_2655 or acIII-FNE-F8_CDS_4127 or (acIII-FNE-F8_CDS_2790 or acIII-FNE-F8_CDS_3812) or (acIII-FNE-F8_CDS_3801 or acIII-FNE-F8_CDS_2539)

68. 4-Hydroxy-L-glutamate:2-oxoglutarate aminotransferase, EC 2.6.1.23
   2-Oxoglutarate + 4-Hydroxy-L-glutamate ⇌ L-Glutamate + 4-Hydroxy-2-oxoglutarate  (cytosol)
   Genes: acIII-FNE-F8_CDS_4193 or acIII-FNE-F8_CDS_3366

69. 10-Formyltetrahydrofolate:L-glutamate ligase (ADP-forming), EC 6.3.2.12, 6.3.2.17
   ATP + L-Glutamate + 10-Formyltetrahydrofolate → ADP + Phosphate + H+ + 10-Formyl-THF-L-glutamate  (cytosol)
   Genes: acIII-FNE-F8_CDS_4176 and acIII-FNE-F8_CDS_4176

70. aminopeptidase, EC 3.4.13.18
   H2O + gly-asp-L ⇌ Glycine + L-Aspartate  (cytosol)
   Genes: acIII-FNE-F8_CDS_2655 or acIII-FNE-F8_CDS_4127 or (acIII-FNE-F8_CDS_2790 or acIII-FNE-F8_CDS_3812) or (acIII-FNE-F8_CDS_3801 or acIII-FNE-F8_CDS_2539)

71. Gly-Cys aminopeptidase, EC 3.4.11.2
   H2O + Gly-Cys ⇌ Glycine + L-Cysteine  (cytosol)
   Genes: acIII-FNE-F8_CDS_2655 or acIII-FNE-F8_CDS_4127 or (acIII-FNE-F8_CDS_2790 or acIII-FNE-F8_CDS_3812) or (acIII-FNE-F8_CDS_3801 or acIII-FNE-F8_CDS_2539)

72. aminopeptidase
   H2O + gly-asn-L ⇌ Glycine + L-Asparagine  (cytosol)
   Genes: acIII-FNE-F8_CDS_2655 or acIII-FNE-F8_CDS_4127 or (acIII-FNE-F8_CDS_2790 or acIII-FNE-F8_CDS_3812) or (acIII-FNE-F8_CDS_3801 or acIII-FNE-F8_CDS_2539)

73. Gly-Leu aminopeptidase, EC 3.4.11.2
   H2O + Gly-Leu ⇌ Glycine + L-Leucine  (cytosol)
   Genes: acIII-FNE-F8_CDS_2655 or acIII-FNE-F8_CDS_4127 or (acIII-FNE-F8_CDS_2790 or acIII-FNE-F8_CDS_3812) or (acIII-FNE-F8_CDS_3801 or acIII-FNE-F8_CDS_2539)

74. aminopeptidase, EC 3.4.13.18
   H2O + L-alanylglycine ⇌ Glycine + L-Alanine  (cytosol)
   Genes: acIII-FNE-F8_CDS_2655 or acIII-FNE-F8_CDS_4127 or (acIII-FNE-F8_CDS_2790 or acIII-FNE-F8_CDS_3812) or (acIII-FNE-F8_CDS_3801 or acIII-FNE-F8_CDS_2539)

75. aminopeptidase, EC 3.4.13.18
   H2O + Gly-Gln ⇌ Glycine + L-Glutamine  (cytosol)
   Genes: acIII-FNE-F8_CDS_2655 or acIII-FNE-F8_CDS_4127 or (acIII-FNE-F8_CDS_2790 or acIII-FNE-F8_CDS_3812) or (acIII-FNE-F8_CDS_3801 or acIII-FNE-F8_CDS_2539)

76. Gly-Phe aminopeptidase, EC 3.4.11.2
   H2O + Gly-Phe ⇌ Glycine + L-Phenylalanine  (cytosol)
   Genes: acIII-FNE-F8_CDS_2655 or acIII-FNE-F8_CDS_4127 or (acIII-FNE-F8_CDS_2790 or acIII-FNE-F8_CDS_3812) or (acIII-FNE-F8_CDS_3801 or acIII-FNE-F8_CDS_2539)

77. Gly-Try aminopeptidase, EC 3.4.11.2
   H2O + Gly-Tyr ⇌ Glycine + L-Tyrosine  (cytosol)
   Genes: acIII-FNE-F8_CDS_2655 or acIII-FNE-F8_CDS_4127 or (acIII-FNE-F8_CDS_2790 or acIII-FNE-F8_CDS_3812) or (acIII-FNE-F8_CDS_3801 or acIII-FNE-F8_CDS_2539)

78. aminopeptidase, EC 3.4.13.18
   H2O + Gly-Met ⇌ Glycine + L-Methionine  (cytosol)
   Genes: acIII-FNE-F8_CDS_2655 or acIII-FNE-F8_CDS_4127 or (acIII-FNE-F8_CDS_2790 or acIII-FNE-F8_CDS_3812) or (acIII-FNE-F8_CDS_3801 or acIII-FNE-F8_CDS_2539)

79. thiazole phosphate synthesis
   ATP + L-Tyrosine + L-Cysteine + 1-deoxy-D-xylulose5-phosphate → H2O + CO2 + PPi + AMP + L-Alanine + 4-Methyl-5--2-phosphoethyl-thiazole + 4-Hydroxy-benzylalcohol  (cytosol)
   Genes: acIII-FNE-F8_CDS_2677 and unknown gene and (acIII-FNE-F8_CDS_4124 or acIII-FNE-F8_CDS_3424 or acIII-FNE-F8_CDS_4330 or acIII-FNE-F8_CDS_3570) and unknown genes

80. aminopeptidase, EC 3.4.13.18
   H2O + ala-L-asp-L ⇌ L-Alanine + L-Aspartate  (cytosol)
   Genes: acIII-FNE-F8_CDS_2655 or acIII-FNE-F8_CDS_4127 or (acIII-FNE-F8_CDS_2790 or acIII-FNE-F8_CDS_3812) or (acIII-FNE-F8_CDS_3801 or acIII-FNE-F8_CDS_2539)

81. aminopeptidase, EC 3.4.13.18
   H2O + Ala-His ⇌ L-Alanine + L-Histidine  (cytosol)
   Genes: acIII-FNE-F8_CDS_2655 or acIII-FNE-F8_CDS_4127 or (acIII-FNE-F8_CDS_2790 or acIII-FNE-F8_CDS_3812) or (acIII-FNE-F8_CDS_3801 or acIII-FNE-F8_CDS_2539)

82. aminopeptidase, EC 3.4.13.18
   H2O + Ala-Gln ⇌ L-Alanine + L-Glutamine  (cytosol)
   Genes: acIII-FNE-F8_CDS_2655 or acIII-FNE-F8_CDS_4127 or (acIII-FNE-F8_CDS_2790 or acIII-FNE-F8_CDS_3812) or (acIII-FNE-F8_CDS_3801 or acIII-FNE-F8_CDS_2539)

83. 7-methyl-trans-oct-2-enoyl-ACP:NADP+ oxidoreductase (A-specific), EC 1.3.1.0
   NADPH + H+ + 7-methyl-trans-oct-2-enoyl-ACP → NADP + 7-methyl-octanoyl-ACP  (cytosol)
   Genes: acIII-FNE-F8_CDS_3692

84. 7-methyl-octanoyl-ACP:malonyl-[acyl-carrier-protein] C-acyltransferase (decarboxylating), EC 2.3.1.0
   H+ + Malonyl-acyl-carrierprotein- + 7-methyl-octanoyl-ACP → CO2 + ACP + 9-methyl-3-oxo-decanoyl-ACP  (cytosol)
   Genes: (acIII-FNE-F8_CDS_4484 or acIII-FNE-F8_CDS_3895) and acIII-FNE-F8_CDS_3897

85. 2-methylpropionyl-CoA:[acyl-carrier-protein] transferase, EC 2.3.1.0
   Isobutyryl-CoA + ACP ⇌ CoA + isobutyryl-ACP  (cytosol)
   Genes: acIII-FNE-F8_CDS_3894

86. 2-methylpropionyl-ACP:malonyl-[acyl-carrier-protein] C-acyltransferase (decarboxylating), EC 2.3.1.0
   H+ + Malonyl-acyl-carrierprotein- + isobutyryl-ACP → CO2 + ACP + 4-methyl-3-oxo-pentanoyl-ACP  (cytosol)
   Genes: (acIII-FNE-F8_CDS_4484 or acIII-FNE-F8_CDS_3895) and acIII-FNE-F8_CDS_3897

87. 13-methyl-tetra-decanoyl-ACP:[acyl-carrier-protein] transferase, EC 2.3.1.0
   CoA + 13-methyl-tetra-decanoyl-ACP ⇌ fa3coa + ACP  (cytosol)
   Genes: acIII-FNE-F8_CDS_3894

88. isopentadecanoyl-1-acylglycerol-3-phosphate O-acyltransferase, EC 2.3.1.51
   fa3coa + 1-isopentadecanoyl-sn-glycerol 3-phosphate → CoA + 1,2-diisopentadecanoyl-sn-glycerol 3-phosphate  (cytosol)
   Genes: acIII-FNE-F8_CDS_4298

89. isopentadecanoyl-phosphatidate cytidylyltransferase, EC 2.7.7.41
   CTP + 1,2-diisopentadecanoyl-sn-glycerol 3-phosphate ⇌ PPi + CDP-1,2-diisopentadecanoylglycerol  (cytosol)
   Genes: acIII-FNE-F8_CDS_3443

90. 14-methyl-hexa-decanoyl-ACP:[acyl-carrier-protein] transferase, EC 2.3.1.0
   CoA + 14-methyl-hexa-decanoyl-ACP ⇌ fa12coa + ACP  (cytosol)
   Genes: acIII-FNE-F8_CDS_3894

91. anteisoheptadecanoyl-1-acylglycerol-3-phosphate O-acyltransferase, EC 2.3.1.51
   fa12coa + 1-anteisoheptadecanoyl-sn-glycerol 3-phosphate → CoA + 1,2-dianteisoheptadecanoyl-sn-glycerol 3-phosphate  (cytosol)
   Genes: acIII-FNE-F8_CDS_4298

92. anteisoheptadecanoyl-phosphatidate cytidylyltransferase, EC 2.7.7.41
   CTP + 1,2-dianteisoheptadecanoyl-sn-glycerol 3-phosphate ⇌ PPi + CDP-1,2-dianteisoheptadecanoylglycerol  (cytosol)
   Genes: acIII-FNE-F8_CDS_3443

93. stearyl-ACP:[acyl-carrier-protein] transferase, EC 2.3.1.3
   CoA + Octodecanoyl-ACP ⇌ strcoa + ACP  (cytosol)
   Genes: acIII-FNE-F8_CDS_3894

94. stearoyl-1-acylglycerol-3-phosphate O-acyltransferase, EC 2.3.1.51
   strcoa + 1-octadecanoyl-sn-glycerol 3-phosphate → CoA + 1,2-dioctadecanoyl-sn-glycerol 3-phosphate  (cytosol)
   Genes: acIII-FNE-F8_CDS_4298

95. CDP-diacylglycerol synthetase (n-C18:0), EC 2.7.7.41
   CTP + 1,2-dioctadecanoyl-sn-glycerol 3-phosphate ⇌ PPi + CDP-1,2-dioctadecanoylglycerol  (cytosol)
   Genes: acIII-FNE-F8_CDS_3443

96. 3-methylbutanoyl-CoA:[acyl-carrier-protein] transferase, EC 2.3.1.0
   Isovaleryl-CoA + ACP ⇌ CoA + isovaleryl-ACP  (cytosol)
   Genes: acIII-FNE-F8_CDS_3894

97. 3-methylbutanoyl-ACP:malonyl-[acyl-carrier-protein] C-acyltransferase (decarboxylating), EC 2.3.1.0
   H+ + Malonyl-acyl-carrierprotein- + isovaleryl-ACP → CO2 + ACP + 5-methyl-3-oxo-hexanoyl-ACP  (cytosol)
   Genes: (acIII-FNE-F8_CDS_4484 or acIII-FNE-F8_CDS_3895) and acIII-FNE-F8_CDS_3897

98. 14-methyl-pentadecanoyl-ACP:[acyl-carrier-protein] transferase, EC 2.3.1.0
   CoA + 14-methyl-pentadecanoyl-ACP ⇌ fa6coa + ACP  (cytosol)
   Genes: acIII-FNE-F8_CDS_3894

99. isohexadecanoyl-1-acylglycerol-3-phosphate O-acyltransferase, EC 2.3.1.51
   fa6coa + 1-isohexadecanoyl-sn-glycerol 3-phosphate → CoA + 1,2-diisohexadecanoyl-sn-glycerol 3-phosphate  (cytosol)
   Genes: acIII-FNE-F8_CDS_4298

100. isohexadecanoyl-phosphatidate cytidylyltransferase, EC 2.7.7.41
   CTP + 1,2-diisohexadecanoyl-sn-glycerol 3-phosphate ⇌ PPi + CDP-1,2-diisohexadecanoylglycerol  (cytosol)
   Genes: acIII-FNE-F8_CDS_3443

101. 12-methyl-tridecanoyl-ACP:[acyl-carrier-protein] transferase, EC 2.3.1.0
   CoA + 12-methyl-tridecanoyl-ACP ⇌ fa1coa + ACP  (cytosol)
   Genes: acIII-FNE-F8_CDS_3894

102. isotetradecanoyl-1-acylglycerol-3-phosphate O-acyltransferase, EC 2.3.1.51
   fa1coa + 1-isotetradecanoyl-sn-glycerol 3-phosphate → CoA + 1,2-diisotetradecanoyl-sn-glycerol 3-phosphate  (cytosol)
   Genes: acIII-FNE-F8_CDS_4298

103. isotetradecanoyl-phosphatidate cytidylyltransferase, EC 2.7.7.41
   CTP + 1,2-diisotetradecanoyl-sn-glycerol 3-phosphate ⇌ PPi + CDP-1,2-diisotetradecanoylglycerol  (cytosol)
   Genes: acIII-FNE-F8_CDS_3443

104. 12-methyl-tetra-decanoyl-ACP:[acyl-carrier-protein] transferase, EC 2.3.1.0
   CoA + 12-methyl-tetra-decanoyl-ACP ⇌ fa4coa + ACP  (cytosol)
   Genes: acIII-FNE-F8_CDS_3894

105. anteisopentadecanoyl-1-acylglycerol-3-phosphate O-acyltransferase, EC 2.3.1.51
   fa4coa + 1-anteisopentadecanoyl-sn-glycerol 3-phosphate → CoA + 1,2-dianteisopentadecanoyl-sn-glycerol 3-phosphate  (cytosol)
   Genes: acIII-FNE-F8_CDS_4298

106. anteisopentadecanoyl-phosphatidate cytidylyltransferase, EC 2.7.7.41
   CTP + 1,2-dianteisopentadecanoyl-sn-glycerol 3-phosphate ⇌ PPi + CDP-1,2-dianteisopentadecanoylglycerol  (cytosol)
   Genes: acIII-FNE-F8_CDS_3443

107. 2-methylbutanoyl-CoA:[acyl-carrier-protein] transferase, EC 2.3.1.0
   2-Methylbutyryl-CoA + ACP ⇌ CoA + 2-methylbutyryl-ACP  (cytosol)
   Genes: acIII-FNE-F8_CDS_3894

108. 4-methyl-3-oxo-hexanoyl-ACP:malonyl-[acyl-carrier-protein] C-acyltransferase (decarboxylating), EC 2.3.1.0
   H+ + Malonyl-acyl-carrierprotein- + 2-methylbutyryl-ACP → CO2 + ACP + 4-methyl-3-oxo-hexanoyl-ACP  (cytosol)
   Genes: (acIII-FNE-F8_CDS_4484 or acIII-FNE-F8_CDS_3895) and acIII-FNE-F8_CDS_3897

109. tetradecanoyl-ACP:[acyl-carrier-protein] transferase
   CoA + Myristoyl-ACP ⇌ Myristoyl-CoA + ACP  (cytosol)
   Genes: acIII-FNE-F8_CDS_3894

110. myristoyl-1-acylglycerol-3-phosphate O-acyltransferase, EC 2.3.1.51
   Myristoyl-CoA + 1-tetradecanoyl-sn-glycerol 3-phosphate → CoA + 1,2-ditetradecanoyl-sn-glycerol 3-phosphate  (cytosol)
   Genes: acIII-FNE-F8_CDS_4298

111. CDP-diacylglycerol synthetase (n-C14:0), EC 2.7.7.41
   CTP + 1,2-ditetradecanoyl-sn-glycerol 3-phosphate ⇌ PPi + CDP-1,2-ditetradecanoylglycerol  (cytosol)
   Genes: acIII-FNE-F8_CDS_3443

112. 15-methyl-hexa-decanoyl-ACP:[acyl-carrier-protein] transferase, EC 2.3.1.0
   CoA + 15-methyl-hexa-decanoyl-ACP ⇌ fa11coa + ACP  (cytosol)
   Genes: acIII-FNE-F8_CDS_3894

113. isoheptadecanoyl-1-acylglycerol-3-phosphate O-acyltransferase, EC 2.3.1.51
   fa11coa + 1-isoheptadecanoyl-sn-glycerol 3-phosphate → CoA + 1,2-diisoheptadecanoyl-sn-glycerol 3-phosphate  (cytosol)
   Genes: acIII-FNE-F8_CDS_4298

114. isoheptadecanoyl-phosphatidate cytidylyltransferase, EC 2.7.7.41
   CTP + 1,2-diisoheptadecanoyl-sn-glycerol 3-phosphate ⇌ PPi + CDP-1,2-diisoheptadecanoylglycerol  (cytosol)
   Genes: acIII-FNE-F8_CDS_3443

115. 4-methyl-3-oxo-hexanoyl-ACP:NADP+ oxidoreductase, EC 1.1.1.0
   NADPH + H+ + 4-methyl-3-oxo-hexanoyl-ACP ⇌ NADP + 4-methyl-3-hydroxy-hexanoyl-ACP  (cytosol)
   Genes: acIII-FNE-F8_CDS_3241 or acIII-FNE-F8_CDS_3187 or acIII-FNE-F8_CDS_4707 or acIII-FNE-F8_CDS_3672 or acIII-FNE-F8_CDS_3464 or acIII-FNE-F8_CDS_4743 or acIII-FNE-F8_CDS_3011 or acIII-FNE-F8_CDS_3285 or acIII-FNE-F8_CDS_2656 or acIII-FNE-F8_CDS_2495 or acIII-FNE-F8_CDS_3352 or acIII-FNE-F8_CDS_3288 or acIII-FNE-F8_CDS_3192

116. 5-methyl-3-oxo-hexanoyl-ACP:NADP+ oxidoreductase, EC 1.1.1.0
   NADPH + H+ + 5-methyl-3-oxo-hexanoyl-ACP ⇌ NADP + 5-methyl-3-hydroxy-hexanoyl-ACP  (cytosol)
   Genes: acIII-FNE-F8_CDS_3241 or acIII-FNE-F8_CDS_3187 or acIII-FNE-F8_CDS_4707 or acIII-FNE-F8_CDS_3672 or acIII-FNE-F8_CDS_3464 or acIII-FNE-F8_CDS_4743 or acIII-FNE-F8_CDS_3011 or acIII-FNE-F8_CDS_3285 or acIII-FNE-F8_CDS_2656 or acIII-FNE-F8_CDS_2495 or acIII-FNE-F8_CDS_3352 or acIII-FNE-F8_CDS_3288 or acIII-FNE-F8_CDS_3192

117. 4-methyl-3-oxo-pentanoyl-ACP:NADP+ oxidoreductase, EC 1.1.1.0
   NADPH + H+ + 4-methyl-3-oxo-pentanoyl-ACP ⇌ NADP + 4-methyl-3-hydroxy-pentanoyl-ACP  (cytosol)
   Genes: acIII-FNE-F8_CDS_3241 or acIII-FNE-F8_CDS_3187 or acIII-FNE-F8_CDS_4707 or acIII-FNE-F8_CDS_3672 or acIII-FNE-F8_CDS_3464 or acIII-FNE-F8_CDS_4743 or acIII-FNE-F8_CDS_3011 or acIII-FNE-F8_CDS_3285 or acIII-FNE-F8_CDS_2656 or acIII-FNE-F8_CDS_2495 or acIII-FNE-F8_CDS_3352 or acIII-FNE-F8_CDS_3288 or acIII-FNE-F8_CDS_3192

118. 9-methyl-3-oxo-decanoyl-ACP:NADP+ oxidoreductase, EC 1.1.1.0
   NADPH + H+ + 9-methyl-3-oxo-decanoyl-ACP ⇌ NADP + 9-methyl-3-hydroxy-decanoyl-ACP  (cytosol)
   Genes: acIII-FNE-F8_CDS_3241 or acIII-FNE-F8_CDS_3187 or acIII-FNE-F8_CDS_4707 or acIII-FNE-F8_CDS_3672 or acIII-FNE-F8_CDS_3464 or acIII-FNE-F8_CDS_4743 or acIII-FNE-F8_CDS_3011 or acIII-FNE-F8_CDS_3285 or acIII-FNE-F8_CDS_2656 or acIII-FNE-F8_CDS_2495 or acIII-FNE-F8_CDS_3352 or acIII-FNE-F8_CDS_3288 or acIII-FNE-F8_CDS_3192

119. Lactose galactohydrolase, EC 3.2.1.108, 3.2.1.23
   H2O + LACT ⇌ D-Glucose + Galactose  (cytosol)
   Genes: acIII-FNE-F8_CDS_4386

120. beta-glucosidase (methyl-alpha-D-glucoside), EC 3.2.1.21
   H2O + alpha-Methyl-D-glucoside ⇌ D-Glucose + Methanol  (cytosol)
   Genes: acIII-FNE-F8_CDS_3398 or acIII-FNE-F8_CDS_3195

121. xylose isomerase, EC 5.3.1.5
   D-Glucose ⇌ D-Fructose  (cytosol)
   Genes: acIII-FNE-F8_CDS_2867

122. ATP:D-fructose 6-phosphotransferase, EC 2.7.1.1, 2.7.1.4
   ATP + D-Fructose ⇌ ADP + D-fructose-6-phosphate  (cytosol)
   Genes: acIII-FNE-F8_CDS_3960

123. D-Mannose-6-phosphate ketol-isomerase, EC 5.3.1.8
   D-mannose-6-phosphate ⇌ D-fructose-6-phosphate  (cytosol)
   Genes: acIII-FNE-F8_CDS_3259 or acIII-FNE-F8_CDS_4467

124. beta-glucosidase, EC 3.2.1.21
   H2O + beta-Methylglucoside ⇌ D-Glucose + Methanol  (cytosol)
   Genes: acIII-FNE-F8_CDS_3398 or acIII-FNE-F8_CDS_3195

125. 2-Methylpropanoyl-CoA:oxygen 2,3-oxidoreductase, EC 1.3.99.2
   O2 + 2 Isobutyryl-CoA → 2 H2O + 2 Methacrylyl-CoA  (cytosol)
   Genes: acIII-FNE-F8_CDS_4721

126. aldehyde dehydrogenase (glyoxylate, NAD)
   H2O + NAD + Glyoxalate ⇌ NADH + 2 H+ + Oxalate  (cytosol)
   Genes: acIII-FNE-F8_CDS_3902 or acIII-FNE-F8_CDS_4757 or acIII-FNE-F8_CDS_3945 or acIII-FNE-F8_CDS_3484 or acIII-FNE-F8_CDS_3670 or acIII-FNE-F8_CDS_4745 or acIII-FNE-F8_CDS_3944

127. NCAIR synthetase and NCAIR mutase
   ATP + H2CO3 + AIR → ADP + Phosphate + H+ + 5'-Phosphoribosyl-4-carboxy-5-aminoimidazole  (cytosol)
   Genes: acIII-FNE-F8_CDS_4514 and acIII-FNE-F8_CDS_4515

128. 4-methyl-trans-pent-2-enoyl-ACP:NADP+ oxidoreductase (A-specific), EC 1.3.1.0
   NADPH + H+ + 4-methyl-trans-pent-2-enoyl-ACP → NADP + 4-methyl-pentanoyl-ACP  (cytosol)
   Genes: acIII-FNE-F8_CDS_3692

129. 4-methyl-pentanoyl-ACP:malonyl-[acyl-carrier-protein] C-acyltransferase (decarboxylating), EC 2.3.1.0
   H+ + Malonyl-acyl-carrierprotein- + 4-methyl-pentanoyl-ACP → CO2 + ACP + 6-methyl-3-oxo-heptanoyl-ACP  (cytosol)
   Genes: (acIII-FNE-F8_CDS_4484 or acIII-FNE-F8_CDS_3895) and acIII-FNE-F8_CDS_3897

130. 6-methyl-3-oxo-heptanoyl-ACP:NADP+ oxidoreductase, EC 1.1.1.0
   NADPH + H+ + 6-methyl-3-oxo-heptanoyl-ACP ⇌ NADP + 6-methyl-3-hydroxy-heptanoyl-ACP  (cytosol)
   Genes: acIII-FNE-F8_CDS_3241 or acIII-FNE-F8_CDS_3187 or acIII-FNE-F8_CDS_4707 or acIII-FNE-F8_CDS_3672 or acIII-FNE-F8_CDS_3464 or acIII-FNE-F8_CDS_4743 or acIII-FNE-F8_CDS_3011 or acIII-FNE-F8_CDS_3285 or acIII-FNE-F8_CDS_2656 or acIII-FNE-F8_CDS_2495 or acIII-FNE-F8_CDS_3352 or acIII-FNE-F8_CDS_3288 or acIII-FNE-F8_CDS_3192

131. 3-Oxooctodecanoyl-ACP:malonyl-[acyl-carrier-protein] C-acyltransferase (decarboxylating), EC 2.3.1.0
   H+ + hexadecanoyl-acp + Malonyl-acyl-carrierprotein- → CO2 + ACP + 3-Oxooctodecanoyl-ACP  (cytosol)
   Genes: (acIII-FNE-F8_CDS_4484 or acIII-FNE-F8_CDS_3895) and acIII-FNE-F8_CDS_3897

132. 3-Hydroxyoctodecanoyl-ACP:NADP+ oxidoreductase, EC 1.1.1.0
   NADPH + H+ + 3-Oxooctodecanoyl-ACP ⇌ NADP + 3-Hydroxyoctodecanoyl-ACP  (cytosol)
   Genes: acIII-FNE-F8_CDS_3241 or acIII-FNE-F8_CDS_3187 or acIII-FNE-F8_CDS_4707 or acIII-FNE-F8_CDS_3672 or acIII-FNE-F8_CDS_3464 or acIII-FNE-F8_CDS_4743 or acIII-FNE-F8_CDS_3011 or acIII-FNE-F8_CDS_3285 or acIII-FNE-F8_CDS_2656 or acIII-FNE-F8_CDS_2495 or acIII-FNE-F8_CDS_3352 or acIII-FNE-F8_CDS_3288 or acIII-FNE-F8_CDS_3192

133. Peptidoglycan subunit synthesis
   Undecaprenyl-diphospho-N-acetylmuramoyl--N-acetylglucosamine-L-ala-D-glu-meso-2-6-diaminopimeloyl-D-ala-D-ala + Peptidoglycan polymer (n-1 subunits) ⇌ Bactoprenyl diphosphate + Peptidoglycan polymer (n subunits)  (cytosol)
   Genes: acIII-FNE-F8_CDS_4585

134. 12-methyl-trans-tridec-2-enoyl-ACP:NADP+ oxidoreductase (A-specific), EC 1.3.1.0
   NADPH + H+ + 12-methyl-trans-tridec-2-enoyl-ACP → NADP + 12-methyl-tridecanoyl-ACP  (cytosol)
   Genes: acIII-FNE-F8_CDS_3692

135. 12-methyl-tridecanoyl-ACP:malonyl-[acyl-carrier-protein] C-acyltransferase (decarboxylating), EC 2.3.1.0
   H+ + Malonyl-acyl-carrierprotein- + 12-methyl-tridecanoyl-ACP → CO2 + ACP + 14-methyl-3-oxo-pentadecanoyl-ACP  (cytosol)
   Genes: (acIII-FNE-F8_CDS_4484 or acIII-FNE-F8_CDS_3895) and acIII-FNE-F8_CDS_3897